A KEGG organism pathway
Organism: Winogradskyella sp. J14-2 (Prokaryotes > Bacteria > Bacteroidota > Winogradskyella)
The steps and any description are KEGG's general ones. This genome's genes are matched to them by orthology.

[Reactions]
* L-Aspartate => 4-Phospho-L-aspartate. ATP + L-Aspartate <=> ADP + 4-Phospho-L-aspartate (R00480, EC 2.7.2.4). Catalysed by aspartate kinase: BWZ20_08095, BWZ20_08415.
* Sulfate => Adenylyl sulfate. ATP + Sulfate <=> Diphosphate + Adenylyl sulfate (R00529, EC 2.7.7.4). Catalysed by sulfate adenylyltransferase subunit 1: BWZ20_09260; sulfate adenylyltransferase subunit 2: BWZ20_09255.
* Pyruvate + L-Aspartate 4-semialdehyde => (2S,4S)-4-Hydroxy-2,3,4,5-tetrahydrodipicolinate. L-Aspartate 4-semialdehyde + Pyruvate <=> (2S,4S)-4-Hydroxy-2,3,4,5-tetrahydrodipicolinate + H2O (R10147, EC 4.3.3.7). Catalysed by 4-hydroxy-tetrahydrodipicolinate synthase: BWZ20_03640.
* (2S,4S)-4-Hydroxy-2,3,4,5-tetrahydrodipicolinate => 2,3,4,5-Tetrahydrodipicolinate. 2,3,4,5-Tetrahydrodipicolinate + NAD+ + H2O <=> (2S,4S)-4-Hydroxy-2,3,4,5-tetrahydrodipicolinate + NADH + H+ (R04198, EC 1.17.1.8). Catalysed by 4-hydroxy-tetrahydrodipicolinate reductase: BWZ20_13450.
* (2S,4S)-4-Hydroxy-2,3,4,5-tetrahydrodipicolinate => 2,3,4,5-Tetrahydrodipicolinate. 2,3,4,5-Tetrahydrodipicolinate + NADP+ + H2O <=> (2S,4S)-4-Hydroxy-2,3,4,5-tetrahydrodipicolinate + NADPH + H+ (R04199, EC 1.17.1.8). Catalysed by 4-hydroxy-tetrahydrodipicolinate reductase: BWZ20_13450.

[Other genes on the map]
* BWZ20_08810: aspartate-semialdehyde dehydrogenase [K00133; EC 1.2.1.11]

Name of this pathway: Monobactam biosynthesis - Winogradskyella sp. J14-2
KEGG pathway wij00261
Class: Metabolism > Biosynthesis of other secondary metabolites
